Nucleotide salvage pathway in Enterococcus faecalis B3336
Subsystem of AGORA2 Enterococcus faecalis B3336, a genome-scale metabolic model of Enterococcus faecalis B3336, version 2.01. It holds 4 reactions and 4 genes.

1. Adenine Phosphoribosyltransferase (ADPT), EC 2.4.2.7, 2.4.2.8
   Adenine + 5-Phospho-alpha-D-ribose 1-diphosphate → AMP + Diphosphate  (cytosol)
   Genes: SQ3_RS13695
   Rhea 16612; KEGG R00190; MetaNetX MNXR95482

2. Guanine Phosphoribosyltransferase (GUAPRT), EC 2.4.2.22, 2.4.2.7, 2.4.2.8
   Guanine + 5-Phospho-alpha-D-ribose 1-diphosphate → GMP + Diphosphate  (cytosol)
   Genes: SQ3_RS05115
   Rhea 25427; KEGG R01229; MetaNetX MNXR100409

3. Hypoxanthine Phosphoribosyltransferase (Hypoxanthine) (HXPRT), EC 2.4.2.8
   Hypoxanthine + 5-Phospho-alpha-D-ribose 1-diphosphate → IMP + Diphosphate  (cytosol)
   Genes: SQ3_RS05115
   Rhea 17976; KEGG R01132; MetaNetX MNXR100752

4. uracil phosphoribosyltransferase (UPPRT), EC 2.4.2.9
   5-Phospho-alpha-D-ribose 1-diphosphate + uracil → Diphosphate + UMP  (cytosol)
   Genes: (SQ3_RS17415 or SQ3_RS13855) and SQ3_RS13855
   KEGG R00966; MetaNetX MNXR105142